One subsystem of GCF_019131515.1 (pascalaldo/bigg_models_data), a genome-scale metabolic model of an organism or community that the file does not name: 6 reactions and 1 gene.
The model file names no subsystems; reactions are grouped by the subsystem or pathway that their identifiers have in BiGG, VMH, KEGG or MetaCyc, so a group may be only a fragment of its pathway.

1. NADH hydratase
   H2O + NADH -> (R)-NADHX  (cytosol)
   Genes: none (spontaneous)

2. NADHX epimerase
   Adenosine 5'-(3-{5-[(2S)-5-carbamoyl-2-hydroxy-3,4-dihydropyridin-1-yl]-5-deoxy-?-D-ribofuranosyl} dihydrogen diphosphate) <-> (R)-NADHX  (cytosol)
   Genes: CLOINNGCF_019131515_09965

3. NADHX dehydratase
   ADP + Adenosine 5'-(3-{5-[(2S)-5-carbamoyl-2-hydroxy-3,4-dihydropyridin-1-yl]-5-deoxy-?-D-ribofuranosyl} dihydrogen diphosphate) -> AMP + H+ + NADH + Phosphate  (cytosol)
   Genes: CLOINNGCF_019131515_09965

4. NADPH hydratase
   H2O + NADPH -> (R)-NADPHX  (cytosol)
   Genes: none (spontaneous)

5. NADPHX epimerase
   (R)-NADPHX <-> (S)-NADPHX  (cytosol)
   Genes: CLOINNGCF_019131515_09965

6. NADPHX dehydratase
   ADP + (S)-NADPHX -> AMP + H+ + NADPH + Phosphate  (cytosol)
   Genes: CLOINNGCF_019131515_09965

Subsystem: Metabolite Repair